Pathway: Protein export - Staphylococcus aureus subsp. aureus ST228/18341 (MRSA)
KEGG pathway saux03060
Organism: Staphylococcus aureus subsp. aureus ST228/18341 (MRSA) (Prokaryotes > Bacteria > Bacilli > Staphylococcus)
The steps and any description are KEGG's general ones. This genome's genes are matched to them by orthology.
Class: Genetic Information Processing > Folding, sorting and degradation

[Genes]
secY (SAI6T6_1016500): Protein translocase subunit SecY [K03076]
secY2 (SAI6T6_1019850): Accessory Sec system protein translocase subunit SecY2 [K03076]
secF (SAI6T6_1011870): Protein-export membrane protein SecDF [K12257]
yidC (SAI6T6_1015360): Membrane protein insertase YidC [K03217]
secA (SAI6T6_1005850): Protein translocase subunit SecA [K03070; EC 7.4.2.8]
secA2 (SAI6T6_1019810): Protein translocase subunit SecA 2 [K03070; EC 7.4.2.8]
ffh (SAI6T6_1008800): Signal recognition particle homolog [K03106; EC 3.6.5.4]
SAI6T6_1008790: Signal recognition particle [K03110]
tatC (SAI6T6_1002670): Sec-independent protein translocase protein TatC [K03118]
spsA (SAI6T6_1006730): Inactive signal peptidase IA [K03100; EC 3.4.21.89]
spsB (SAI6T6_1006740): Sec family type I general secretory pathway S26 family signal peptidase I [K03100; EC 3.4.21.89]
lspA (SAI6T6_1008470): Lipoprotein signal peptidase [K03101; EC 3.4.23.36]
